soybeangeorge (diCenzo-Lab/011_2023_Soybean_FBA), a genome-scale metabolic model of an organism or community that the file does not name: subsystems with one or two reactions (part 2 of 4)
The model file names no subsystems; reactions are grouped by the subsystem or pathway that their identifiers have in BiGG, VMH, KEGG or MetaCyc, so a group may be only a fragment of its pathway.

D-arabinose degradation II
1. ATP:D-ribulose 5-phosphotransferase
   ATP + D-ribulose → H+ + ADP + D-ribulose 5-phosphate  (cytosol)

xylitol degradation
1. Xylitol:NAD+ 2-oxidoreductase (D-xylulose-forming)
   NAD c + xylitol → H+ + NADH + D-xylulose  (cytosol)
   Genes: GN7V-66351

peptidoglycan biosynthesis I (meso-diaminopimelate containing)
1. D-AlanineD-Alanine ligase (ADP-forming)
   ATP + 2 D-alanine → H+ + phosphate + ADP + D-alanyl-D-alanine  (cytosol)
   Genes: GN7V-64529 or GN7V-64706
2. UDP-N-acetylmuramoyl-L-alanyl-D-glutamyl-meso-2,6-diaminopimelyl-D-alanyl-D-alanine:undecaprenyl-phosphate transferase
   UDP-N-acetyl-α-D-muramoyl-L-alanyl-γ-D-glutamyl-meso-2,6-diaminopimeloyl-D-alanyl-D-alanine + di-trans,octa-cis-undecaprenyl phosphate → UMP + undecaprenyldiphospho-N-acetylmuramoyl-L-alanyl-γ-D-glutamyl-meso-2,6-diaminopimeloyl-D-alanyl-D-alanine  (cytosol)
   Genes: GN7V-64317 or GN7V-45601

pyrimidine deoxyribonucleotides biosynthesis from CTP
1. dCDP nucleotidohydrolase
   H2O + dCDP → H+ + phosphate + dCMP  (cytosol)
2. dCMP aminohydrolase
   H+ + H2O + dCMP → ammonium + DUMP c  (cytosol)
   Genes: GN7V-48991 or GN7V-53292

pyrimidine deoxyribonucleotides de novo biosynthesis II
1. dCTP aminohydrolase
   H+ + H2O + DCTP c → ammonium + dUTP  (cytosol)

pyrimidine deoxyribonucleotides dephosphorylation
1. dCTP nucleotidohydrolase
   H2O + DCTP c → H+ + diphosphate + dCMP  (cytosol)
   Genes: GN7V-66866 or GN7V-48490 or GN7V-50999 or GN7V-53381 or GN7V-57829 or GN7V-58275 or GN7V-60236 or GN7V-61116
2. R_RXN-14188_c
   H2O + 5-hydroxy-CTP → H+ + diphosphate + 5-hydroxy-CMP  (cytosol)

D-galactonate degradation
1. 2-dehydro-3-deoxy-6-phosphogalactonate aldolase
   2-dehydro-3-deoxy-D-galactonate 6-phosphate → pyruvate + D-glyceraldehyde 3-phosphate  (cytosol)
   Genes: GN7V-48317 or GN7V-65658

leucopelargonidin and leucocyanidin biosynthesis
1. cis-3,4-leucopelargonidin:NADP+ 4-oxidoreductase
   H+ + NADPH + (+)-dihydrokaempferol → NADP+ + leucopelargonidin  (cytosol)
   Genes: GN7V-52389 or GN7V-45613 or GN7V-57530 or GN7V-56859 or GN7V-44722 or GN7V-62510 or GN7V-44288 or GN7V-54587 or GN7V-56843 or GN7V-59725 or GN7V-53341 or GN7V-64589 or GN7V-65117
2. leucocyanidin:NADP+ 4-oxidoreductase
   2 H+ + NADPH + (+)-taxifolin → NADP+ + leucocyanidin  (cytosol)

siroheme biosynthesis
1. S-Adenosyl-L-methionine:uroporphyrin-III C-methyltransferase
   NAD c + precorrin-2 → 2 H+ + NADH + sirohydrochlorin  (cytosol)

dolichol and dolichyl phosphate biosynthesis
1. CTP:dolichol O-phosphotransferase
   CTP c + a dolichol → H+ + CDP + a dolichyl phosphate  (cytosol)
   Genes: GN7V-53193 or GN7V-59252

eumelanin biosynthesis
1. L-Dopachrome delta7-delta2-isomerase
   L-dopachrome ⇌ 5,6-dihydroxyindole-2-carboxylate  (cytosol)
   Genes: GN7V-65476 or GN7V-65529 or GN7V-65649 or GN7V-66727 or GN7V-66976 or GN7V-67271 or GN7V-67289 or GN7V-48104 or GN7V-56565
2. L-Dopachrome:oxygen oxidoreductase
   H+ + L-dopachrome → CO2 + 5,6-dihydroxyindole  (cytosol)

pyruvate fermentation to butanol I
1. rxn02528
   NADP+ + n-butanol ⇌ H+ + NADPH + butanal  (cytosol)
   Genes: GN7V-60903 or GN7V-58316 or GN7V-45977 or GN7V-63791 or GN7V-58439 or GN7V-57627 or GN7V-47279 or GN7V-51172 or GN7V-57066 or GN7V-64125 or GN7V-49926 or GN7V-55080 or GN7V-45032 or GN7V-60849 or GN7V-51968 or GN7V-47739 or GN7V-54684 or GN7V-51012 or GN7V-59458 or GN7V-41103 or GN7V-65925

Riboflavin metabolism
1. FAD nucleotidohydrolase
   H2O + FAD → 2 H+ + AMP + FMN  (cytosol)
   Genes: GN7V-45504 or GN7V-44166 or GN7V-42994 or GN7V-47716

juvenile hormone III biosynthesis I
1. RXN-11619
   NAD c + H2O + (2E,6E)-farnesal → 2 H+ + NADH + (2-trans-6-trans)-farnesoate  (cytosol)
2. 2-trans,6-trans-farnesol:NADP+ 1-oxidoreductase
   H+ + NADPH + (2E,6E)-farnesal → NADP+ + (2E,6E)-farnesol  (cytosol)

geranylgeranyl diphosphate biosynthesis
1. trans,trans-Farnesyl-diphosphate:isopentenyl-diphosphate
   DELTA3-ISOPENTENYL-PP p + (2E,6E)-farnesyl diphosphate → diphosphate + geranylgeranyl diphosphate  (plastid)
   Genes: GN7V-62203 or GN7V-54341 or GN7V-49965 or GN7V-51775 or GN7V-53459 or GN7V-63605 or GN7V-50523 or GN7V-62846 or GN7V-61139 or GN7V-47377

nitrate reduction II (assimilatory)
1. ammonia:ferredoxin oxidoreductase
   6 a reduced ferredoxin + 8 H+ + NITRITE p → 6 an oxidized ferredoxin + 2 H2O + ammonium  (plastid)
   Genes: GN7V-51996 or GN7V-53961
2. NADH:nitrate oxidoreductase
   H+ + NADH + nitrate → NAD c + H2O + NITRITE c  (cytosol)
   Genes: GN7V-63313 or GN7V-44703 or GN7V-56427 or GN7V-53641 or GN7V-66834 or GN7V-52497

cyanide detoxification II
1. Formamide amidohydrolase
   H2O + formamide → FORMATE c + ammonium  (cytosol)
   Genes: GN7V-50163

GDP-L-fucose biosynthesis II (from L-fucose)
1. ATP:6-deoxy-L-galactose 1-phosphotransferase
   L-fucopyranose + ATP → H+ + ADP + β-L-fucose 1-phosphate  (cytosol)
   Genes: GN7V-43840 or GN7V-62448

superpathway of 4-aminobutanoate degradation
1. 4-Aminobutanoate:2-oxoglutarate aminotransferase
   2-oxoglutarate + 4-AMINO-BUTYRATE m → L-glutamate + succinate semialdehyde  (mitochondrion)
   Genes: GN7V-44898 or GN7V-43999 or GN7V-42516
2. succinate semialdehyde dehydrogenase
   NAD+ + H2O + succinate semialdehyde → 2 H+ + NADH + succinate  (mitochondrion)
   Genes: GN7V-65511 or GN7V-41607 or GN7V-44690 or GN7V-45074 or GN7V-49336 or GN7V-61017

D-galactose detoxification
1. ATP:D-galactose 1-phosphotransferase
   ATP + α-D-galactose → H+ + ADP + α-D-galactose 1-phosphate  (cytosol)
   Genes: GN7V-56430 or GN7V-58281 or GN7V-58897
2. UTP:alpha-D-hexose-1-phosphate uridylyltransferase
   H+ + UTP c + α-D-galactose 1-phosphate → UDP-α-D-galactose + diphosphate  (cytosol)
   Genes: GN7V-46531 or GN7V-61156 or GN7V-58655

pentagalloylglucose biosynthesis
1. UDPglucose:gallate beta-D-glucosyltransferase
   UDP-α-D-glucose + gallate → UDP + 1-O-galloyl-β-D-glucose  (cytosol)
   Genes: GN7V-44902 or GN7V-65846

superpathway of tetrahydrofolate biosynthesis and salvage
1. 10-Formyltetrahydrofolate:5'-phosphoribosylglycinamide
   10-FORMYL-THF p + N1-(5-phospho-β-D-ribosyl)glycinamide → H+ + THF p + N2-formyl-N1-(5-phospho-β-D-ribosyl)glycinamide  (plastid)
   Genes: GN7V-41026 or GN7V-60562

geraniol and geranial biosynthesis
1. geraniol:NADP+ oxidoreductase
   NADP+ + geraniol → H+ + NADPH + geranial  (cytosol)
   Genes: GN7V-42562 or GN7V-48937
2. rxn07888
   geranial ⇌ neral  (cytosol)

glycogen biosynthesis I (from ADP-D-Glucose)
1. ATP:alpha-D-glucose-1-phosphate adenyltransferase
   H+ + ATP + α-D-glucose 1-phosphate → diphosphate + ADP-α-D-glucose  (plastid)
   Genes: GN7V-65305 or GN7V-40667 or GN7V-44434 or GN7V-45833 or GN7V-46785 or GN7V-48401 or GN7V-49825 or GN7V-51522 or GN7V-53013 or GN7V-55310 or GN7V-57438 or GN7V-60045 or GN7V-60668 or GN7V-61327 or GN7V-63145
2. GLYCOGENSYN-RXN p
   ADP-α-D-glucose → H+ + ADP + STARCH p  (plastid)
   Genes: GN7V-66697 or GN7V-66740 or GN7V-41174 or GN7V-45067 or GN7V-46897 or GN7V-47214 or GN7V-50316 or GN7V-50317 or GN7V-53559 or GN7V-54013 or GN7V-54320 or GN7V-57498 or GN7V-59455 or GN7V-60828 or GN7V-64114

D-gluconate degradation
1. ATP:D-Gluconate 6-phosphotransferase
   ATP + D-gluconate → H+ + ADP + D-gluconate 6-phosphate  (cytosol)
   Genes: GN7V-65760 or GN7V-66121 or GN7V-40802 or GN7V-60001

glucose degradation (oxidative)
1. D-Glucono-1,5-lactone lactonohydrolase
   H2O + D-glucono-1,5-lactone → H+ + D-gluconate  (cytosol)

UDP-N-acetyl-D-galactosamine biosynthesis II
1. Acetyl-CoA:D-glucosamine-6-phosphate N-acetyltransferase
   acetyl-CoA + D-glucosamine 6-phosphate → H+ + CoA + N-acetyl-D-glucosamine 6-phosphate  (cytosol)
   Genes: GN7V-65068 or GN7V-65578 or GN7V-66003 or GN7V-40649 or GN7V-54604
2. N-Acetyl-D-glucosamine 1-phosphate 1,6-phosphomutase
   N-acetyl-α-D-glucosamine 1-phosphate ⇌ N-acetyl-D-glucosamine 6-phosphate  (cytosol)
   Genes: GN7V-42206 or GN7V-42420 or GN7V-43918 or GN7V-49146 or GN7V-56943 or GN7V-59754 or GN7V-62612

D-glucuronate degradation I
1. L-Gulonate:NADP+ 6-oxidoreductase
   H+ + NADPH + aldehydo-D-glucuronate → NADP+ + L-gulonate  (cytosol)

glutaryl-CoA degradation
1. GLUTACONYL-COA-DECARBOXYLASE-RXN x
   H+ + GLUTACONYL-COA x → crotonyl-CoA + CARBON-DIOXIDE x  (peroxisome)
2. GLUTARYL-COA-DEHYDROG-RXN m
   H+ + GLUTARYL-COA m + FAD → FADH2 + GLUTACONYL-COA m  (mitochondrion)

L-arginine biosynthesis II (acetyl cycle)
1. N2-Acetyl-L-ornithine:L-glutamate N-acetyltransferase
   N-acetyl-L-ornithine + L-glutamate → N-acetyl-L-glutamate + L-ornithine  (plastid)
   Genes: GN7V-61709 or GN7V-55969 or GN7V-66797

superpathway of ammonia assimilation (plants)
1. L-glutamate:ferredoxin oxidoreductase (transaminating)
   2 a reduced ferredoxin + 2 H+ + 2-oxoglutarate + L-glutamine → 2 an oxidized ferredoxin + 2 L-glutamate  (plastid)
   Genes: GN7V-61857 or GN7V-43205

L-glutamate biosynthesis IV
1. L-glutamate:NAD+ oxidoreductase (transaminating)
   H+ + NADH + 2-oxoglutarate + L-glutamine → NAD+ + 2 L-glutamate  (plastid)
   Genes: GN7V-65341 or GN7V-66680 or GN7V-42819 or GN7V-44822 or GN7V-47186 or GN7V-47993

L-citrulline biosynthesis
1. L-Glutamine amidohydrolase
   H2O + L-glutamine → L-glutamate + ammonium  (cytosol)
   Genes: GN7V-62829 or GN7V-62090 or GN7V-61857 or GN7V-43205 or GN7V-64537 or GN7V-64627 or GN7V-65032 or GN7V-65751 or GN7V-65991 or GN7V-41274 or GN7V-42050 or GN7V-43803 or GN7V-44377 or GN7V-45656 or GN7V-46118 or GN7V-47631 or GN7V-47785 or GN7V-47939 or GN7V-48118 or GN7V-49924 or GN7V-52289 or GN7V-53237 or GN7V-56809 or GN7V-60301 or GN7V-62859

reactive oxygen species degradation
1. Glutathione:hydrogen-peroxide oxidoreductase
   hydrogen peroxide + 2 GLUTATHIONE c → 2 H2O + glutathione disulfide  (cytosol)
   Genes: GN7V-57994 or GN7V-62299 or GN7V-52444 or GN7V-61453 or GN7V-53296 or GN7V-64629 or GN7V-66103
2. Fenton reaction
   hydrogen peroxide + IRON(II) c → OH- + Fe3+ + hydroxyl radical  (cytosol)

GABA shunt
1. L-Glutamate 1-carboxy-lyase
   H+ + L-glutamate → CO2 + 4-AMINO-BUTYRATE c  (cytosol)
   Genes: GN7V-47392 or GN7V-49994 or GN7V-51444 or GN7V-55649 or GN7V-57198 or GN7V-57590 or GN7V-59891 or GN7V-60531 or GN7V-62013 or GN7V-63409

L-glutamate biosynthesis III
1. L-Glutamate:NADP+ oxidoreductase (deaminating)
   H+ + NADPH + 2-oxoglutarate + ammonium → NADP+ + H2O + L-glutamate  (cytosol)
   Genes: GN7V-64873 or GN7V-65326 or GN7V-47341 or GN7V-62346

superpathway of phospholipid biosynthesis I (bacteria)
1. sn-Glycerol-3-phosphate:NAD+ 2-oxidoreductase
   H+ + NADPH + dihydroxyacetone phosphate → NADP+ + sn-glycerol 3-phosphate  (cytosol)

Glycerolipid metabolism
1. Glycerol:NADP+ oxidoreductase
   NADP+ + GLYCEROL c → H+ + NADPH + D-glyceraldehyde  (cytosol)
   Genes: GN7V-66082 or GN7V-66254

glycerol degradation I
1. ATP:glycerol 3-phosphotransferase
   ATP + GLYCEROL c ⇌ H+ + sn-glycerol 3-phosphate + ADP  (cytosol)
   Genes: GN7V-66276 or GN7V-41334 or GN7V-47360 or GN7V-63786

superpathway of glycerol degradation to 1,3-propanediol
1. ATP:glycerone phosphotransferase
   ATP + dihydroxyacetone → H+ + dihydroxyacetone phosphate + ADP  (cytosol)
   Genes: GN7V-50657 or GN7V-66768 or GN7V-53376 or GN7V-60336

D-arabinose degradation I
1. GLYCOLALD-DEHYDROG-RXN c
   NAD c + H2O + glycolaldehyde → 2 H+ + NADH + GLYCOLLATE c  (cytosol)

Glyoxylate and dicarboxylate metabolism
1. Glycolate:NADP+ oxidoreductase
   NADPH p + H+ + GLYOX p → NADP p + GLYCOLLATE p  (plastid)
   Genes: GN7V-64068 or GN7V-56462 or GN7V-64381 or GN7V-60593 or GN7V-42099 or GN7V-41339 or GN7V-60785 or GN7V-45870

flavin biosynthesis III (fungi)
1. GTP 7,8-8,9-dihydrolase (pyrophosphate-forming)
   3 H2O + GTP → 2 H+ + FORMATE c + diphosphate + 2,5-diamino-6-(5-phospho-D-ribosylamino)pyrimidin-4(3H)-one  (cytosol)
   Genes: GN7V-44103 or GN7V-44009 or GN7V-46614 or GN7V-48339 or GN7V-48704 or GN7V-59525 or GN7V-63317 or GN7V-64257

ppGpp biosynthesis
1. ATP:GTP 3'-pyrophosphotransferase
   ATP + GTP → AMP + pppGpp  (cytosol)
   Genes: GN7V-54797 or GN7V-59814 or GN7V-51447 or GN7V-63172 or GN7V-61941 or GN7V-53683 or GN7V-47258 or GN7V-65243

creatine biosynthesis
1. S-Adenosyl-L-methionine:guanidinoacetate N-methyltransferase
   S-adenosyl-L-methionine + guanidinoacetate → H+ + S-adenosyl-L-homocysteine + creatine  (cytosol)
   Genes: GN7V-64905 or GN7V-67056

superpathway of guanine and guanosine salvage
1. ATP:inosine 5'-phosphotransferase
   ATP + guanosine → H+ + ADP + GMP  (cytosol)
2. GMP:pyrophosphate phosphoribosyltransferase
   5-phospho-α-D-ribose 1-diphosphate + guanine → diphosphate + GMP  (cytosol)
   Genes: GN7V-46076 or GN7V-51207

histamine biosynthesis
1. L-Histidine carboxy-lyase
   H+ + L-histidine → CO2 + histamine  (cytosol)
   Genes: GN7V-44104 or GN7V-48301 or GN7V-52478 or GN7V-52838 or GN7V-53205 or GN7V-54972 or GN7V-61145 or GN7V-62183 or GN7V-62854 or GN7V-63537

homoglutathione biosynthesis
1. gamma-L-Glutamyl-L-cysteine:beta-alanine ligase (ADP-forming)
   β-alanine + ATP + L-GAMMA-GLUTAMYLCYSTEINE c → H+ + phosphate + ADP + homoglutathione  (cytosol)
   Genes: GN7V-59554

L-threonine biosynthesis
1. ATP:L-homoserine O-phosphotransferase
   ATP + L-homoserine → H+ + ADP + O-phospho-L-homoserine  (plastid)
   Genes: GN7V-66533 or GN7V-62296
2. O-Phospho-L-homoserine phospho-lyase (adding water)
   H2O + O-phospho-L-homoserine → phosphate + THR p  (plastid)
   Genes: GN7V-43320 or GN7V-56345 or GN7V-61626

dhurrin degradation
1. RXN-9588
   H2O + dhurrin → (S)-4-hydroxymandelonitrile + β-D-glucose  (cytosol)
2. 4-Hydroxymandelonitrile hydroxybenzaldehyde-lyase
   (S)-4-hydroxymandelonitrile → hydrogen cyanide + 4-hydroxybenzaldehyde  (cytosol)
   Genes: GN7V-65566

adenine and adenosine salvage III
1. IMP:pyrophosphate phosphoribosyltransferase
   diphosphate + IMP → 5-phospho-α-D-ribose 1-diphosphate + hypoxanthine  (cytosol)
   Genes: GN7V-46076 or GN7V-51207

L-tryptophan degradation VI (via tryptamine)
1. indole-3-acetaldehyde:oxygen oxidoreductase
   oxygen + H2O + indole acetaldehyde → H+ + hydrogen peroxide + indole-3-acetate  (cytosol)
   Genes: GN7V-61118 or GN7V-60025 or GN7V-53701

TCA cycle IV (2-oxoglutarate decarboxylase)
1. ICL
   THREO-DS-ISO-CITRATE x → GLYOX x + SUC x  (peroxisome)
   Genes: GN7V-44453 or GN7V-54385 or GN7V-59232

Entner-Doudoroff shunt
1. 2-dehydro-3-deoxy-D-gluconate-6-phosphate
   2-dehydro-3-deoxy-D-gluconate 6-phosphate → pyruvate + D-glyceraldehyde 3-phosphate  (cytosol)
   Genes: GN7V-65053 or GN7V-65658 or GN7V-48317

sucrose degradation V (sucrose alpha-glucosidase)
1. ATP:D-fructose 1-phosphotransferase
   ATP + β-D-fructofuranose → H+ + ADP + β-D-fructofuranose 1-phosphate  (cytosol)
   Genes: GN7V-64739
2. ATP:D-glyceraldehyde 3-phosphotransferase
   ATP + D-glyceraldehyde → H+ + D-glyceraldehyde 3-phosphate + ADP  (cytosol)
   Genes: GN7V-60336 or GN7V-53376

lactose degradation II
1. 3-ketolactose hydrolase
   H2O + 3'-ketolactose → β-D-glucose + 3-keto-β-D-galactose  (cytosol)
   Genes: GN7V-50454 or GN7V-62410 or GN7V-42417 or GN7V-54026

UDP-beta-L-arabinose biosynthesis II (from beta-L-arabinose)
1. ATP:L-arabinose 1-phosphotransferase
   ATP + L-ARABINOSE c → H+ + ADP + β-L-arabinose 1-phosphate  (cytosol)
   Genes: GN7V-41944 or GN7V-56473
2. UTP:aldose-1-phosphate nucleotidyltransferase
   H+ + UTP c + β-L-arabinose 1-phosphate → diphosphate + UDP-β-L-arabinopyranose  (cytosol)
   Genes: GN7V-61156 or GN7V-58655

superpathway of fucose and rhamnose degradation
1. (S)-lactaldehyde:NAD+ oxidoreductase
   NAD c + H2O + (S)-lactaldehyde → 2 H+ + NADH + (S)-lactate  (cytosol)

anthocyanin biosynthesis (pelargonidin 3-O-glucoside)
1. leucocyanidin,2-oxoglutarate:oxygen oxidoreductase
   oxygen + 2-oxoglutarate + leucopelargonidin → H+ + CO2 + succinate + 2 H2O + pelargonidin  (cytosol)
2. UDP-glucose:anthocyanidin 3-O-D-glucosyltransferase
   UDP-α-D-glucose + pelargonidin → UDP + pelargonidin-3-O-β-D-glucoside  (cytosol)

leukotriene biosynthesis
1. (7E,9E,11Z,14Z)-(5S,6S)-5,6-Epoxyicosa-7,9,11,14-tetraenoate
   H2O + leukotriene A4 → leukotriene B4  (cytosol)
   Genes: GN7V-55669

echinatin biosynthesis
1. S-Adenosyl-L-methionine:licodione 2'-O-methyltransferase
   licodione + S-adenosyl-L-methionine → H+ + S-adenosyl-L-homocysteine + 2'-O-methyllicodione  (cytosol)
   Genes: GN7V-52177 or GN7V-51822 or GN7V-51356 or GN7V-55178 or GN7V-42496 or GN7V-59406 or GN7V-48261 or GN7V-40720 or GN7V-66340

vernolate biosynthesis III
1. Linoleoyl-CoA hydrolase
   H2O + linoleoyl-CoA → H+ + CoA + LINOLEIC ACID c  (cytosol)
   Genes: GN7V-55786 or GN7V-44109

divinyl ether biosynthesis II
1. linoleate 13S-lipoxygenase
   oxygen + LINOLEIC ACID c → (13S)-HPODE  (cytosol)
   Genes: GN7V-65437 or GN7V-41940 or GN7V-44982 or GN7V-45357 or GN7V-45937 or GN7V-46394 or GN7V-47435 or GN7V-47719 or GN7V-50685 or GN7V-51403 or GN7V-53055 or GN7V-53972 or GN7V-54817 or GN7V-55765 or GN7V-55903 or GN7V-57172 or GN7V-57747 or GN7V-57884 or GN7V-58122 or GN7V-59017 or GN7V-59992 or GN7V-63061

superpathway of polyamine biosynthesis I
1. L-Lysine carboxy-lyase
   H+ + L-lysine → CO2 + cadaverine  (cytosol)

beta-Alanine metabolism
1. beta-Aminopropion aldehyde:NAD+ oxidoreductase
   NAD c + H2O + 3-aminopropanal → 2 H+ + NADH + β-alanine  (cytosol)
   Genes: GN7V-50376 or GN7V-48797
2. Malonyl-CoA carboxy-lyase
   H+ + malonyl-CoA → CO2 + acetyl-CoA  (cytosol)
   Genes: GN7V-43669 or GN7V-63424

superpathway of glycol metabolism and degradation
1. L-Malate glyoxylate-lyase (CoA-acetylating)
   H2O + acetyl-CoA + GLYOX x → H+ + CoA + MAL x  (peroxisome)
   Genes: GN7V-46910 or GN7V-47551 or GN7V-62364
2. 2-hydroxy-3-oxopropionate reductase
   NAD c + GLYCERATE c → H+ + NADH + tartronate semialdehyde  (cytosol)
   Genes: GN7V-46672

amygdalin and prunasin degradation
1. Mandelonitrile benzaldehyde-lyase
   (R)-mandelonitrile → benzaldehyde + hydrogen cyanide  (cytosol)
   Genes: GN7V-66496 or GN7V-46145

mannitol biosynthesis
1. D-mannitol-1-phosphate:NADP+ 6-oxidoreductase
   H+ + NADPH + α-D-mannose 6-phosphate → NADP+ + D-mannitol 1-phosphate  (cytosol)
   Genes: GN7V-40862
2. D-Mannitol-1-phosphate phosphohydrolase
   H2O + D-mannitol 1-phosphate → D-mannitol + phosphate  (cytosol)

Fructose and mannose metabolism
1. GDP:D-mannose-1-phosphate guanylyltransferase
   phosphate + GDP-α-D-mannose → H+ + α-D-mannose 1-phosphate + GDP  (cytosol)
   Genes: GN7V-64368 or GN7V-42813 or GN7V-51872 or GN7V-60188 or GN7V-53871 or GN7V-53190

L-cysteine degradation III
1. 3-mercaptopyruvate:cyanide sulfurtransferase
   hydrogen cyanide + 3-mercaptopyruvate → H+ + pyruvate + thiocyanate  (cytosol)
   Genes: GN7V-42195 or GN7V-49767

dimethyl sulfide biosynthesis from methionine
1. L-Methionine methanethiol-lyase (deaminating)
   H2O + MET c → 2-oxobutanoate + ammonium + methanethiol  (cytosol)
   Genes: GN7V-46373 or GN7V-57871 or GN7V-42135 or GN7V-64903 or GN7V-66305

S-methyl-L-methionine cycle
1. S-Adenosyl-L-methionine:L-methionine S-methyltransferase
   S-adenosyl-L-methionine + MET c → S-adenosyl-L-homocysteine + S-methyl-L-methionine  (cytosol)
   Genes: GN7V-48916 or GN7V-66017 or GN7V-49555 or GN7V-64423

pyruvate fermentation to propanoate I
1. (R)-2-Methyl-3-oxopropanoyl-CoA 2-epimerase
   (R)-methylmalonyl-CoA ⇌ (S)-methylmalonyl-CoA  (cytosol)
   Genes: GN7V-65936 or GN7V-66532

3-phenylpropanoate and 3-(3-hydroxyphenyl)propanoate degradation to 2-hydroxypentadienoate
1. 2-hydroxy-6-ketonona-2,4-dienedioic acid hydrolase
   H2O + (2Z,4E)-2-hydroxy-6-oxonona-2,4-diene-1,9-dioate → H+ + succinate + (2Z)-2-hydroxypenta-2,4-dienoate  (cytosol)
   Genes: GN7V-64820 or GN7V-65582 or GN7V-66074 or GN7V-66544 or GN7V-66962

L-methionine salvage from L-homocysteine
1. Homocysteine Methyltransferase
   HOMO-CYS c + S-methyl-L-methionine → H+ + 2 MET c  (cytosol)
   Genes: GN7V-46544 or GN7V-56636 or GN7V-63830

L-dopa and L-dopachrome biosynthesis
1. L-Tyrosine,L-dopa:oxygen oxidoreductase
   oxygen + TYR c → H2O + dopaquinone  (cytosol)
   Genes: GN7V-41652 or GN7V-43888 or GN7V-49934 or GN7V-51753 or GN7V-55249 or GN7V-58169 or GN7V-58877 or GN7V-63259
2. rxn02609
   dopaquinone + leucodopachrome → L-dopa + L-dopachrome  (cytosol)

myo-inositol biosynthesis
1. 1D-myo-inositol-3-phosphate lyase (isomerizing)
   D-glucopyranose 6-phosphate → 1D-myo-inositol 3-monophosphate  (cytosol)
   Genes: GN7V-47587 or GN7V-55730 or GN7V-60501 or GN7V-61214
2. Myo-inositol-1(or 4)-monophosphatase
   H2O + 1D-myo-inositol 3-monophosphate → phosphate + myo-inositol  (cytosol)
   Genes: GN7V-62723 or GN7V-47104 or GN7V-55181 or GN7V-60803 or GN7V-41122 or GN7V-57272

myo-inositol degradation I
1. myo-inositol dehydrogenase
   NAD c + myo-inositol → H+ + NADH + scyllo-inosose  (cytosol)
   Genes: GN7V-65656 or GN7V-66565

creatinine degradation II
1. N-Carbamoylsarcosine amidohydrolase
   2 H+ + H2O + N-carbamoylsarcosine → CO2 + ammonium + sarcosine  (cytosol)
   Genes: GN7V-66261

aspartate superpathway
1. Deamino-NAD+:ammonia ligase (AMP-forming)
   ATP + ammonium + nicotinate adenine dinucleotide → NAD c + H+ + diphosphate + AMP  (cytosol)

xanthohumol biosynthesis
1. rxn01178
   3 H+ + 4-coumaryl-CoA + 3 malonyl-CoA → 3 CO2 + 4 CoA + 2',4,4',6'-tetrahydroxychalcone  (cytosol)
   Genes: GN7V-58209 or GN7V-51987 or GN7V-51663 or GN7V-57507 or GN7V-56909 or GN7V-62330 or GN7V-50330 or GN7V-61840 or GN7V-43752 or GN7V-61945 or GN7V-55254 or GN7V-58866 or GN7V-59985 or GN7V-59752 or GN7V-59209 or GN7V-40527 or GN7V-43168 or GN7V-52839 or GN7V-54957 or GN7V-63900

aldoxime degradation
1. Nicotinamide amidohydrolase
   H2O + nicotinamide → ammonium + nicotinate  (cytosol)
   Genes: GN7V-65259 or GN7V-65499 or GN7V-67169

trigonelline biosynthesis
1. S-Adenosyl-L-methionine:nicotinate N-methyltransferase
   S-adenosyl-L-methionine + nicotinate → S-adenosyl-L-homocysteine + methylnicotinate  (cytosol)

nitric oxide biosynthesis II (mammals)
1. L-Arginine,NADPH:oxygen oxidoreductase (nitric-oxide-forming)
   H+ + 2 L-arginine + 4 OXYGEN-MOLECULE m + 3 NADPH m → 4 H2O + 2 L-citrulline + 3 NADP m + 2 NITRIC-OXIDE m  (mitochondrion)
   Genes: GN7V-66572 or GN7V-43585 or GN7V-46979 or GN7V-48894 or GN7V-60362

superpathway of L-arginine and L-ornithine degradation
1. L-Ornithine carboxy-lyase
   H+ + L-ornithine → CO2 + putrescine  (cytosol)
   Genes: GN7V-54723 or GN7V-64072
2. rxn05118
   4-aminobutanal ⇌ H2O + 1-pyrroline  (cytosol)

oxalate degradation VI
1. Oxalate:CoA ligase (AMP-forming)
   CoA + ATP + oxalate → diphosphate + AMP + oxalyl-CoA  (cytosol)
   Genes: GN7V-46022 or GN7V-60568 or GN7V-48282

methylgallate degradation
1. Oxaloacetate carboxy-lyase
   H+ + OXALACETIC ACID p → CARBON-DIOXIDE p + PYRUVATE p  (plastid)
   Genes: GN7V-65016 or GN7V-65268 or GN7V-65336 or GN7V-65728

oxalate degradation II
1. Oxalyl-CoA carboxy-lyase
   H+ + oxalyl-CoA → CO2 + formyl-CoA  (cytosol)
   Genes: GN7V-65551 or GN7V-66790 or GN7V-66844 or GN7V-54019 or GN7V-58895

superpathway of coenzyme A biosynthesis III (mammals)
1. ATP:pantothenate 4'-phosphotransferase
   ATP + (R)-pantothenate → H+ + ADP + (R)-4'-phosphopantothenate  (cytosol)
   Genes: GN7V-45423 or GN7V-46648 or GN7V-48213 or GN7V-48430 or GN7V-48786 or GN7V-50285 or GN7V-50961 or GN7V-58808 or GN7V-59196

L-cysteine biosynthesis IX (Trichomonas vaginalis)
1. 3-Phospho-D-glycerate:NAD+ 2-oxidoreductase
   NAD+ + 3-phospho-D-glycerate ⇌ H+ + NADH + 3-phospho-hydroxypyruvate  (plastid)
   Genes: GN7V-44543 or GN7V-48681 or GN7V-56612 or GN7V-60466 or GN7V-63161
2. 3-Phosphoserine:2-oxoglutarate aminotransferase
   L-glutamate + 3-phospho-hydroxypyruvate → 2-oxoglutarate + 3-phospho-L-serine  (plastid)
   Genes: GN7V-66217 or GN7V-40719 or GN7V-59955 or GN7V-62985

phenylethylamine degradation I
1. Phenylacetaldehyde:NAD+ oxidoreductase
   NAD c + H2O + phenylacetaldehyde → 2 H+ + NADH + phenylacetate  (cytosol)
   Genes: GN7V-61820 or GN7V-52123 or GN7V-51236 or GN7V-60209 or GN7V-61964 or GN7V-49137 or GN7V-43049

L-phenylalanine degradation II (anaerobic)
1. PHENYLPYRUVATE-DECARBOXYLASE-RXN c
   H+ + 2-oxo-3-phenylpropanoate → CO2 + phenylacetaldehyde  (cytosol)

Phenylalanine, tyrosine and tryptophan biosynthesis
1. L-Aspartate:2-oxoglutarate aminotransferase
   OXALACETIC ACID c + L-arogenate ⇌ L-aspartate + prephenate  (cytosol)
   Genes: GN7V-55492 or GN7V-63780 or GN7V-48344 or GN7V-50509 or GN7V-62172 or GN7V-48800

L-tyrosine biosynthesis II
1. L-arogenate:2-oxoglutarate aminotransferase
   2-oxoglutarate + L-arogenate ⇌ L-glutamate + prephenate  (plastid)
   Genes: GN7V-55492 or GN7V-63780 or GN7V-48344 or GN7V-50509 or GN7V-62172 or GN7V-48800
2. L-arogenate:NAD+ oxidoreductase
   NADP p + L-arogenate → NADPH p + CARBON-DIOXIDE p + TYR p  (plastid)
   Genes: GN7V-41946 or GN7V-42156 or GN7V-45388 or GN7V-45390 or GN7V-46738 or GN7V-54515 or GN7V-55832 or GN7V-56715

C20 prostanoid biosynthesis
1. (5Z,13E)-(15S)-9alpha,11alpha-Epidioxy-15-hydroxyprosta-5,13-
   prostaglandin-H2 ⇌ prostaglandin E2  (cytosol)
   Genes: GN7V-65922 or GN7V-66821 or GN7V-47648 or GN7V-57323 or GN7V-63281
2. (5Z,13E)-(15S)-9alpha,11alpha-Epidioxy-15-hydroxyprosta-5,13-
   prostaglandin-H2 ⇌ thromboxane A2  (cytosol)
   Genes: GN7V-41004 or GN7V-44820 or GN7V-46467

superpathway of pyridoxal 5'-phosphate biosynthesis and salvage
1. 3-O-phospho-L-serine:2-oxoglutarate aminotransferase
   L-glutamate + 2-oxo-3-hydroxy-4-phosphobutanoate → 2-oxoglutarate + 4-phospho-hydroxy-L-threonine  (cytosol)
   Genes: GN7V-66217 or GN7V-40719 or GN7V-59955 or GN7V-62985

pseudouridine degradation
1. ATP:pseudouridine 5'-phosphotransferase
   ATP + pseudouridine → H+ + ADP + pseudouridine 5'-phosphate  (cytosol)
   Genes: GN7V-65561
2. Uracil hydro-lyase (adding D-ribose 5-phosphate)
   H2O + pseudouridine 5'-phosphate → uracil + D-ribofuranose 5-phosphate  (cytosol)
   Genes: GN7V-57614 or GN7V-50981 or GN7V-56915 or GN7V-65086 or GN7V-65926 or GN7V-66150 or GN7V-66649 or GN7V-41190

putrescine degradation IV
1. Putrescine:oxygen oxidoreductase (deaminating)
   oxygen + H2O + putrescine → hydrogen peroxide + ammonium + 4-aminobutanal  (cytosol)
   Genes: GN7V-52332 or GN7V-46177 or GN7V-54873

4-amino-2-methyl-5-diphosphomethylpyrimidine biosynthesis
1. 5-amino-1-(5-phospho-D-ribosyl)imidazole formate-lyase (decarboxylating, 4-amino-2-methyl-5-phosphomethylpyrimidine-forming)
   S-adenosyl-L-methionine + 5-amino-1-(5-phospho-β-D-ribosyl)imidazole → 3 H+ + FORMATE c + MET c + 5'-deoxyadenosine + 4-amino-2-methyl-5-phosphomethylpyrimidine + carbon monoxide  (cytosol)
   Genes: GN7V-45462 or GN7V-56087
2. ATP:4-amino-2-methyl-5-phosphomethylpyrimidine phosphotransferase
   ATP + 4-amino-2-methyl-5-phosphomethylpyrimidine → ADP + 4-amino-2-methyl-5-diphosphomethylpyrimidine  (cytosol)
   Genes: GN7V-63291 or GN7V-44814

methylquercetin biosynthesis
1. S-Adenosyl-L-methionine:3,5,7,3',4'-pentahydroxyfavone
   S-adenosyl-L-methionine + quercetin → H+ + S-adenosyl-L-homocysteine + 3-O-methylquercetin  (cytosol)
2. flavone 3'-O-methyltransferase
   S-adenosyl-L-methionine + quercetin → H+ + S-adenosyl-L-homocysteine + isorhamnetin  (cytosol)
   Genes: GN7V-62489 or GN7V-63765 or GN7V-61761 or GN7V-49716 or GN7V-60969 or GN7V-56670 or G-11281

formaldehyde assimilation II (assimilatory RuMP Cycle)
1. 3-hexulose-6-phosphate isomerase
   hexulose 6-phosphate → β-D-fructofuranose 6-phosphate  (cytosol)
   Genes: GN7V-65076 or GN7V-66479 or GN7V-66959 or GN7V-67166

atrazine degradation I (aerobic)
1. N-Isopropylammelide isopropylaminohydrolase
   H+ + H2O + N-isopropylammelide → cyanurate + isopropylamine  (cytosol)
   Genes: GN7V-66176

3-methylthiopropanoate biosynthesis
1. 1,2-dihydroxy-5-(methylthio)pent-1-en-3-one:oxygen oxidoreductase
   oxygen + 1,2-dihydroxy-5-(methylthio)pent-1-en-3-one → H+ + FORMATE c + carbon monoxide + 3-(methylthio)propanoate  (cytosol)
   Genes: GN7V-46096 or GN7V-53498

octane oxidation
1. 1-octanal dehydrogenase (NAD+)
   NAD c + H2O + octanal → 2 H+ + NADH + octanoate  (cytosol)
2. octanoyl-CoA ligase
   CoA + ATP + octanoate → diphosphate + AMP + octanoyl-CoA  (cytosol)

benzoyl-CoA degradation III (anaerobic)
1. rxn03864
   NAD c + 2-hydroxy-cyclohexane-1-carbonyl-CoA → H+ + NADH + 2-ketocyclohexane-1-carbonyl-CoA  (cytosol)
   Genes: GN7V-66662

berberine biosynthesis
1. (S)-Reticuline:oxygen oxidoreductase (methylene-bridge-forming)
   oxygen + (S)-reticuline → H+ + hydrogen peroxide + (S)-scoulerine  (cytosol)
   Genes: GN7V-44608 or GN7V-54794
2. (S)-Tetrahydroberberine:oxigen oxidoreductase
   H+ + 2 oxygen + S-canadine → 2 hydrogen peroxide + berberine  (cytosol)
   Genes: GN7V-58554 or GN7V-52050 or GN7V-58413 or GN7V-52213 or GN7V-45746 or GN7V-45608 or GN7V-45505 or GN7V-57606 or GN7V-56804 or GN7V-52312 or GN7V-61169 or GN7V-59310 or GN7V-56890 or GN7V-62862 or GN7V-56625 or GN7V-44509 or GN7V-57474 or GN7V-44522 or GN7V-43807 or GN7V-43748 or GN7V-55768 or GN7V-61866 or GN7V-55325 or GN7V-43046 or GN7V-61412 or GN7V-42905 or GN7V-60864 or GN7V-60725 or GN7V-49894 or GN7V-48303 or GN7V-42167 or GN7V-54827 or GN7V-47954 or GN7V-47930 or GN7V-53604 or GN7V-59552 or GN7V-53571 or GN7V-41440 or GN7V-53326 or GN7V-41182 or GN7V-41151 or GN7V-41145 or GN7V-57661 or GN7V-40602 or GN7V-52633 or GN7V-40538 or GN7V-52521 or GN7V-40765 or GN7V-40485 or GN7V-62216

toxoflavin biosynthesis
1. 2,5-Diamino-6-hydroxy-4-(5-phosphoribosylamino)-pyrimidine
   H+ + H2O + 2,5-diamino-6-(5-phospho-D-ribosylamino)pyrimidin-4(3H)-one → ammonium + 5-amino-6-(5-phospho-D-ribosylamino)uracil  (cytosol)
   Genes: GN7V-53103 or GN7V-55057
2. 5-amino-6-(5-phosphoribitylamino)uracil:NADP+ 1'-oxidoreductase
   H+ + NADPH + 5-amino-6-(5-phospho-D-ribosylamino)uracil → NADP+ + 5-amino-6-(5-phospho-D-ribitylamino)uracil  (cytosol)
   Genes: GN7V-58097 or GN7V-55881

ribose phosphorylation
1. ATP:D-ribose 5-phosphotransferase
   ATP + α-D-ribofuranose → H+ + ADP + α-D-ribose 5-phosphate  (cytosol)
   Genes: GN7V-45777 or GN7V-57610 or GN7V-59726 or GN7V-65430 or GN7V-65686 or GN7V-67239
2. ribose pyranase
   β-D-ribofuranose ⇌ aldehydo-D-ribose  (cytosol)

3-dehydroquinate biosynthesis II (archaea)
1. 3-dehydroquinate synthase II
   NAD c + H2O + 2-amino-3,7-dideoxy-D-threo-hept-6-ulosonate → H+ + NADH + ammonium + 3-dehydroquinate  (cytosol)
   Genes: GN7V-44004 or GN7V-63221

S-methyl-5'-thioadenosine degradation III
1. 5-methylthioadenosine deaminase
   H+ + H2O + S-methyl-5'-thioadenosine → ammonium + S-methyl-5'-thioinosine  (cytosol)
   Genes: GN7V-46210

mevalonate pathway II (archaea)
1. ATP:isopentenyl phosphate phosphotransferase
   ATP + isopentenyl phosphate → ADP + DELTA3-ISOPENTENYL-PP c  (cytosol)
   Genes: GN7V-52484 or GN7V-64618

indolmycin biosynthesis
1. L-tryptophan--pyruvate aminotransferase
   pyruvate + TRP c ⇌ L-ALPHA-ALANINE c + indole-3-pyruvate  (cytosol)
   Genes: GN7V-64082 or GN7V-58114 or GN7V-57124 or GN7V-56742 or GN7V-42853 or GN7V-42193

jasmonoyl-amino acid conjugates biosynthesis I
1. RXN-10435
   ILE c + ATP + (-)-jasmonate → H+ + diphosphate + AMP + (-)-jasmonoyl-L-isoleucine  (cytosol)
   Genes: GN7V-46839 or GN7V-52574 or GN7V-50505 or GN7V-63410 or GN7V-51388 or GN7V-53372 or GN7V-57320 or GN7V-50625 or GN7V-44407 or GN7V-55777 or GN7V-43532 or GN7V-59981 or GN7V-61649 or GN7V-53369 or GN7V-41074

Cutin, suberine and wax biosynthesis
1. Hexadecanoic acid:fatty acid omega-hydroxylase
   H+ + NADPH + oxygen + palmitate → NADP+ + H2O + 16-hydroxypalmitate  (cytosol)
   Genes: GN7V-62683 or GN7V-59355 or GN7V-41253 or GN7V-51928 or GN7V-54714 or GN7V-57896 or GN7V-63752

Terpenoid backbone biosynthesis
1. rxn01487
   3 NADP+ + phytyl diphosphate → 3 H+ + 3 NADPH + geranylgeranyl diphosphate  (cytosol)
   Genes: GN7V-44019 or GN7V-59008 or GN7V-63559

zerumbone biosynthesis
1. 10-hydroxy-alpha-humulene:NAD+ oxidoreductase
   NAD c + 10-hydroxy-α-humulene → H+ + NADH + zerumbone  (cytosol)
   Genes: GN7V-50395

stigma estolide biosynthesis
1. oleate ω-hydroxylase
   H+ + NADPH + oxygen + oleate → NADP+ + H2O + 18-hydroxyoleate  (cytosol)
   Genes: GN7V-45663 or GN7V-59830 or GN7V-62683 or GN7V-59355 or GN7V-64982 or GN7V-41253 or GN7V-51928 or GN7V-54714 or GN7V-57896 or GN7V-63752

palmitoleate biosynthesis I (from (5Z)-dodec-5-enoate)
1. RXN-10659
   NADP+ + a 3R-hydroxy cis Δ9-hexadecenoyl-[acp] → H+ + NADPH + a 3-oxo-cis-Δ9-hexadecenoyl-[acp]  (cytosol)

methyl indole-3-acetate interconversion
1. RXN-10711
   H2O + methyl (indol-3-yl)acetate → H+ + indole-3-acetate + methanol  (cytosol)
   Genes: GN7V-58542 or GN7V-61755 or GN7V-42600 or GN7V-54189
2. RXN-9825
   S-adenosyl-L-methionine + indole-3-acetate → S-adenosyl-L-homocysteine + methyl (indol-3-yl)acetate  (cytosol)
   Genes: GN7V-63174 or GN7V-49879 or GN7V-47566 or GN7V-60541

tetradecanoate biosynthesis (mitochondria)
1. myristoyl-ACP hydrolase activity
   H2O + a myristoyl-[acp] → H+ + a holo-[acyl-carrier protein] + myristate  (cytosol)
   Genes: GN7V-66555
2. RXN-10727 p
   H2O + a myristoyl-[acp] → H+ + a holo-[acyl-carrier protein] + CPD-7836 p  (plastid)
   Genes: GN7V-66555

esterified suberin biosynthesis
1. HHT
   feruloyl-CoA + 16-hydroxypalmitate → CoA + 16-feruloyloxypalmitate  (cytosol)
   Genes: GN7V-46263 or GN7V-51681 or GN7V-45496 or GN7V-57532 or GN7V-51372 or GN7V-62889 or GN7V-50481 or GN7V-50113 or GN7V-55986 or GN7V-46990 or GN7V-61350 or GN7V-60611 or GN7V-54041 or GN7V-47522 or GN7V-59061 or GN7V-55589 or GN7V-40905 or GN7V-51592

cellulose degradation II (fungi)
1. cellobiose β-glucosidase
   H2O + β-D-cellobiose → 2 β-D-glucose  (cytosol)
   Genes: GN7V-57342 or GN7V-64101 or GN7V-67093

Flavone and flavonol biosynthesis
1. UDPglucose:flavonol 3-O-D-glucosyltransferase
   UDP-D-glucose + quercetin → H+ + UDP + quercetin 3'-O-glucoside  (cytosol)
   Genes: GN7V-49949 or GN7V-47851

quercetin glucoside biosynthesis (Allium)
1. quercetin-4'-O-glucosyltransferase
   UDP-α-D-glucose + quercetin → H+ + UDP + quercetin 4'-O-glucoside  (cytosol)
   Genes: GN7V-47851 or GN7V-49949

phaselate biosynthesis
1. RXN-10825
   (S)-malate + caffeoyl-CoA → CoA + phaselate  (cytosol)
   Genes: GN7V-65136 or GN7V-40809 or GN7V-40812 or GN7V-41725 or GN7V-42892 or GN7V-43366 or GN7V-43907 or GN7V-44461 or GN7V-44942 or GN7V-47742 or GN7V-49708 or GN7V-52180 or GN7V-52217 or GN7V-52645 or GN7V-52687 or GN7V-52789 or GN7V-54892 or GN7V-55858 or GN7V-56294 or GN7V-56656 or GN7V-61678 or GN7V-63044 or GN7V-63725